Vancomycin resistance - Vibrio sp. J383
KEGG pathway viz01502
Organism: Vibrio sp. J383 (Prokaryotes > Bacteria > other Gammaproteobacteria > Vibrio)
Derived from the reference map by orthology, which does not show that the pathway is active here.
Only part of this genome's gene assignments is listed here.
Class: Human Diseases > Drug resistance: antimicrobial

Vancomycin (VCM) is a glycopeptide antibiotic agent that inhibits the synthesis of peptidolgycan in the production of bacterial cell walls. It is active in most Gram-positive bacteria and acts by binding to the D-Ala-D-Ala C-terminus of pentapeptide, thus blocking the addition of subunits to the peptidoglycan backbone. The resistance to VCM was first described among enterococci in the late 1980s in Europe. Subsequently, vancomycin-resistant enteococci (VRE) have been observed in many countries. The genes encoding resistance are carried on plasmids that can tranfer themselves from cell to cell and on tranponsons that can jump from plamids to the chromosome. Up to now, at least six resistance operon types are characterized, namely VanA, VanB, VanC, VanD, VanE and VanG. The VanA and VanB operons are detected on plasmids or in the chromosome, whereas the rest are found in the chromosome. In addition, Streptomyces, which is non-pathogenic, non-glycopeptide-producing actinomycete, also shows high-level resistance to VCM. In Streptomyces, novel genes (vanK and vanJ) are characterized with no counterparts found in the resistance clusters of pathogenic bacteria. The expression of vancomycin resistance pathway is induced by the VanS-VanR two component system, and D-Ala-D-Lac or D-Ala-D-Ser dipsipeptides are formed in place of D-Ala-D-Ala dipeptide. Thus, VCM cannot bind to pentadepsipeptide[D-Lac] or pentadepsipeptide[D-Ser]. The D-Ala-D-Lac variation shows high levels of resistance to VCM, especially in VanA type, wheras the D-Ala-D-Ser variation shows low levels of resistance. The modified pepidoglycan can interact with cross-linking enzymes (PBPs), thus cell wall is successfully formed.

Genes:
* alr (M4S28_02705): alanine racemase [K01775; EC 5.1.1.1]
* murF (M4S28_03510): UDP-N-acetylmuramoyl-tripeptide--D-alanyl-D-alanine ligase [K01929; EC 6.3.2.10]
* murG (M4S28_03530): UDP-N-acetylglucosamine--N-acetylmuramyl-(pentapeptide) pyrophosphoryl-undecaprenol N-acetylglucosamine transferase [K02563; EC 2.4.1.227]
